699246.3 (emmamglass/ProbioticsAndWomensHealth): Pantothenate and CoA biosynthesis
Organism: Mageeibacillus indolicus UPII9-5
7 reactions and 6 genes.
The model file names no subsystems; reactions are grouped by the subsystem or pathway that their identifiers have in BiGG, VMH, KEGG or MetaCyc, so a group may be only a fragment of its pathway.
The model names genes by KEGG entries, such as sdz:Asd1617_00381. These are probably homologs, not this organism's own genes.

1. (R)-Pantoate:NADP+ 2-oxidoreductase (rxn37906_c), EC 1.1.1.169
   NADP + Pantoate <=> NADPH + 2-Dehydropantoate + H+  (cytosol)
   Genes: sdz:Asd1617_00381 or clo:HMPREF0868_0402

2. CoA:apo-[acyl-carrier-protein] pantetheinephosphotransferase (rxn06023_c), EC 2.7.8.-, 2.7.8.7
   apo-ACP + CoA <=> Adenosine 3-5-bisphosphate + ACP  (cytosol)
   Genes: clo:HMPREF0868_0617

3. ATP:pantothenate 4'-phosphotransferase (rxn12510_c), EC 2.7.1.33
   ATP + PAN <=> ADP + H+ + 4-phosphopantothenate  (cytosol)

4. (R)-4'-Phosphopantothenate:L-Cysteine Ligase (rxn09177_c), EC 6.3.2.5
   4-phosphopantothenate + CTP + L-Cysteine => PPi + CMP + 2 H+ + (R)-4'-Phosphopantothenoyl-L-cysteine  (cytosol)
   Genes: clo:HMPREF0868_0650

5. N-[(R)-4'-Phosphopantothenoyl]-L-cysteine carboxy-lyase (rxn02341_c), EC 4.1.1.36
   (R)-4'-Phosphopantothenoyl-L-cysteine + H+ => Phosphopantetheine + CO2  (cytosol)
   Genes: clo:HMPREF0868_0650

6. Pantetheine-Phosphate Adenylyltransferase (rxn32643_c), EC 2.7.7.3
   ATP + Phosphopantetheine => Dephospho-CoA + PPi  (cytosol)
   Genes: clo:HMPREF0868_0351

7. Dephospho-Coa Kinase (rxn33067_c), EC 2.7.1.24
   ATP + Dephospho-CoA => ADP + CoA + H+  (cytosol)
   Genes: clo:HMPREF0868_0854